Glycolysis/gluconeogenesis in Escherichia coli S88
Subsystem of AGORA2 Escherichia coli S88, a genome-scale metabolic model of Escherichia coli S88, version 2.01. It holds 33 reactions and 47 genes.

- H2O + Salicin 6-phosphate => 2-(Hydroxymethyl)phenol + D-Glucose 6-phosphate in the cytosol. 6-phospho-beta-glucosidase (EC 3.2.1.86), encoded by ECS88_RS17325 or ECS88_RS09300 or ECS88_RS22300.
- D-Glucose 6-phosphate <=> beta-D-glucose 6-phosphate in the cytosol. alpha-D-Glucose 6-phosphate ketol-isomerase (EC 5.3.1.9), encoded by ECS88_RS24065.
- beta-D-glucose 6-phosphate <=> D-Fructose 6-phosphate in the cytosol. beta-D-Glucose 6-phosphate ketol-isomerase (EC 5.3.1.9), encoded by ECS88_RS24065.
- ATP + D-Fructose 6-phosphate => ADP + D-Fructose 1,6-bisphosphate + H+ in the cytosol. Phosphofructokinase (EC 2.7.1.11), encoded by 585035.6.1765_23.peg or 585035.6.4282_22.peg.
- D-Fructose 1,6-bisphosphate <=> Dihydroxyacetone phosphate + Glyceraldehyde 3-phosphate in the cytosol. Fructose-Bisphosphate Aldolase (EC 4.1.2.13), encoded by 585035.6.2219_4.peg or 585035.6.3141_5.peg or 585035.6.3815_5.peg.
- Dihydroxyacetone phosphate <=> Glyceraldehyde 3-phosphate in the cytosol. Triose-Phosphate Isomerase (EC 5.3.1.1), encoded by 585035.6.4286_45.peg.
- Glyceraldehyde 3-phosphate + NAD+ + phosphate <=> 3-Phospho-D-glyceroyl phosphate + H+ + NADH in the cytosol. Glyceraldehyde-3-Phosphate Dehydrogenase (EC 1.2.1.12, 1.2.1.59), encoded by ECS88_RS08755 or ECS88_RS10470.
- 3-Phospho-D-glyceroyl phosphate + H2O => 3-Phospho-D-glycerate + H+ + phosphate in the cytosol. Acylphosphatase (EC 3.6.1.7), encoded by ECS88_RS06030.
- 3-Phospho-D-glycerate + ATP <=> 3-Phospho-D-glyceroyl phosphate + ADP in the cytosol. Phosphoglycerate Kinase (EC 2.7.2.3), encoded by 585035.6.3142_30.peg.
- D-Glycerate 2-phosphate <=> 3-Phospho-D-glycerate in the cytosol. Phosphoglycerate Mutase (EC 5.4.2.1, 5.4.2.11, 5.4.2.12), encoded by 585035.6.4978_33.peg or 585035.6.771_33.peg.
- D-Fructose 1,6-bisphosphate + H2O => D-Fructose 6-phosphate + phosphate in the cytosol. Fructose-Bisphosphatase (EC 3.1.3.11), encoded by 585035.6.3152_10.peg or 585035.6.4292_10.peg or 585035.6.4718_8.peg.
- D-Glucose 6-phosphate <=> D-Fructose 6-phosphate in the cytosol. Glucose-6-Phosphate Isomerase (EC 5.3.1.9), encoded by 585035.6.4398_27.peg.
- beta D-Glucose 1-phosphate <=> beta-D-glucose 6-phosphate in the cytosol. phosphoglucomutase (EC 5.4.2.2), encoded by ECS88_RS08485.
- D-Glucose 1-phosphate <=> D-Glucose 6-phosphate in the cytosol. Phosphoglucomutase (EC 5.4.2.2, 5.4.2.5, 5.4.2.8), encoded by ECS88_RS04640.
- H2O + Salicin 6-phosphate => 2-(Hydroxymethyl)phenol + beta-D-glucose 6-phosphate in the cytosol. Salicin 6 phosphate glucohydrolase (EC 3.2.1.86), encoded by ECS88_RS16325 or (ECS88_RS22300 or ECS88_RS17325 or ECS88_RS09300).
- Arbutin 6-phosphate + H2O => D-Glucose 6-phosphate + Hydroquinone in the cytosol. Arbutin 6-phosphate glucohydrolase (EC 3.2.1.86), encoded by ECS88_RS22300 or ECS88_RS17325 or ECS88_RS09300.
- Arbutin 6-phosphate + H2O => beta-D-glucose 6-phosphate + Hydroquinone in the cytosol. Arbutin 6-phosphate glucohydrolase (EC 3.2.1.86), encoded by ECS88_RS16325 or (ECS88_RS22300 or ECS88_RS17325 or ECS88_RS09300).
- Acetate + ATP + CoA => Acetyl-CoA + AMP + Diphosphate in the cytosol. Acetyl Coenzyme A Synthetase (EC 6.2.1.1), encoded by ECS88_RS24395.
- S-Acetyldihydrolipoamide + CoA <=> Acetyl-CoA + dihydrolipoamide in the cytosol. pyruvate dehydrogenase (dihydrolipoamide) reversible (EC 2.3.1.12), encoded by ECS88_RS01490.
- dihydrolipoamide + NAD+ => H+ + lipoamide + NADH in the cytosol. pyruvate dehydrogenase (dihydrolipoamide dehydrogenase) (EC 1.8.1.4), encoded by ECS88_RS01495 or ECS88_RS24255 or ECS88_RS01495 or ECS88_RS02435.
- Ethanol + NAD+ <=> Acetaldehyde + H+ + NADH in the cytosol. alcohol dehydrogenase (ethanol) (EC 1.1.1.1, 1.1.1.71), encoded by ECS88_RS21595 or ECS88_RS23205 or ECS88_RS07730 or ECS88_RS02615 or ECS88_RS04570 or ECS88_RS25875 or ECS88_RS09080.
- 6-Phospho-beta-D-glucosyl-(1,4)-D-glucose + H2O => D-Glucose 6-phosphate + D-glucose in the cytosol. 6-phospho-beta-glucosidase (EC 3.2.1.86), encoded by ECS88_RS22300 or ECS88_RS17325 or ECS88_RS09300.
- beta D-glucose <=> D-glucose in the cytosol. aldose 1-epimerase (glucose), reversible (EC 5.1.3.3), encoded by ECS88_RS23220 or ECS88_RS04935.
- ATP + D-glucose => ADP + D-Glucose 6-phosphate + H+ in the cytosol. Hexokinase (D-Glucose:ATP) (EC 2.7.1.1, 2.7.1.2), encoded by ECS88_RS14330.
- D-Glycerate 2-phosphate <=> H2O + Phosphoenolpyruvate in the cytosol. Enolase (EC 4.2.1.11), encoded by 585035.6.2988_3.peg.
- ADP + H+ + Phosphoenolpyruvate => ATP + Pyruvate in the cytosol. Pyruvate Kinase (EC 2.7.1.40), encoded by 585035.6.1716_36.peg or 585035.6.1899_36.peg.
- L-lactate + NAD+ <=> H+ + NADH + Pyruvate in the cytosol. L-Lactate Dehydrogenase (EC 1.1.1.27), encoded by ECS88_RS21675.
- ATP + H2O + Pyruvate => AMP + 2 H+ + Phosphoenolpyruvate + phosphate in the cytosol. phosphoenolpyruvate synthase (EC 2.7.9.2), encoded by ECS88_RS10070.
- ATP + D-Fructose 1-phosphate => ADP + D-Fructose 1,6-bisphosphate + H+ in the cytosol. fructose-1-phosphate kinase (EC 2.7.1.56), encoded by ECS88_RS12975 and unknown gene.
- D-Glucose 1-phosphate + H2O => D-glucose + phosphate in the cytosol. Glucose-1-phosphatase, irreversible, encoded by ECS88_RS06170.
- ATP + D-Glucose 1-phosphate + H+ => ADP alpha-D-glucoside(2-) + Diphosphate in the cytosol. glucose-1-phosphate adenylyltransferase (EC 2.7.7.27), encoded by ECS88_RS20645 and unknown gene.
- ATP + beta D-glucose => ADP + beta-D-glucose 6-phosphate + H+ in the cytosol. ATPD-glucose 6-phosphotransferase (EC 2.7.1.1), encoded by ECS88_RS14330.
- ATP + D-Tagatose 6-phosphate => ADP + H+ + D-Tagatose 1,6-biphosphate in the cytosol. Phosphofructokinase (EC 2.7.1.11), encoded by (unknown gene and ECS88_RS12975) or ECS88_RS23395.